2576376.3 (emmamglass/PATHGENN): Vitamin B6 metabolism
Organism: Streptococcus sp. 1643
6 reactions and 3 genes.
The model file names no subsystems; reactions are grouped by the subsystem or pathway that their identifiers have in BiGG, VMH, KEGG or MetaCyc, so a group may be only a fragment of its pathway.
Gene identifiers with a prefix, such as stv:V470_00780, appear to be sequence matches in KEGG and can belong to other species.

1. O-Phospho-4-hydroxy-L-threonine phospho-lyase (adding water), EC 4.2.3.1
   4-(Phosphonooxy)-threonine + H2O -> 4-Hydroxy-L-threonine + Phosphate  (cytosol)
   Genes: stv:V470_00780

2. NAD-dependent threonine 4-phosphate dehydrogenase, EC 1.1.1.262
   NAD + 4-(Phosphonooxy)-threonine <-> 2-Amino-3-oxo-4-phosphonooxybutyrate + NADH + H+  (cytosol)
   Genes: rhj:HZY79_12550

3. rxn05116
   H+ + 2-Amino-3-oxo-4-phosphonooxybutyrate -> 3-Amino-2-oxopropyl phosphate + CO2  (cytosol)
   Genes: rhj:HZY79_12550

4. Rxnbwi-11.D, EC 2.7.1.35
   Pyridoxal + ATP <-> Pyridoxal phosphate + ADP + H+  (cytosol)
   Genes: sor:SOR_1452

5. 2.7.1.35 (Plastidal), EC 2.7.1.-
   Pyridoxol + ATP <-> Pyridoxine phosphate + ADP + H+  (cytosol)
   Genes: sor:SOR_1452

6. 2.7.1.35 (Plastidal)
   PM + ATP <-> Pyridoxamine phosphate + ADP + H+  (cytosol)
   Genes: sor:SOR_1452

Genes: stv:V470_00780, rhj:HZY79_12550, sor:SOR_1452